One subsystem of AGORA2 Acidaminococcus sp D21, a genome-scale metabolic model of Acidaminococcus sp D21, version 2.01: 19 reactions and 25 genes.

reaction | equation | compartment | EC | gene rule | PMID
aldehyde dehydrogenase (aminoacetaldehyde, nad[c]) | Aminoacetaldehyde + H2O + NAD+ <-> Glycine + 2 H+ + NADH | cytosol | 1.2.1.3 | 563191.3.peg.856 | -
acetaldehyde dehydrogenase (acetylating) | Acetaldehyde + CoA + NAD+ <-> Acetyl-CoA + H+ + NADH | cytosol | 1.2.1.10 | 563191.3.peg.1737 or 563191.3.peg.675 | -
Acetyl-CoA:carbon-dioxide ligase (ADP-forming) | Acetyl-CoA + Carboxybiotin-carboxyl-carrier protein -> Holocarboxylase (biotin covalent bound to Lys residue of apoC) + Malonyl-CoA | cytosol | 6.4.1.2 | (563191.3.peg.1695 and 563191.3.peg.1760) or (563191.3.peg.1695 and 563191.3.peg.1760) | -
Pyruvate-flavodoxin oxidoreductase (EC 1.2.7.-) | Acetyl-CoA + CO2 + Reduced ferredoxin <-> CoA + Oxidized ferredoxin + H+ + Pyruvate | cytosol | 1.2.7.1 | (563191.3.peg.664 and 563191.3.peg.903) or 563191.3.peg.841 or 563191.3.peg.97 | -
D-Lactate Dehydrogenase | D-lactate + NAD+ <-> H+ + NADH + Pyruvate | cytosol | 1.1.1.28 | 563191.3.peg.191 | -
pyruvate formate lyase | CoA + Pyruvate -> Acetyl-CoA + Formate | cytosol | 2.3.1.54 | 563191.3.peg.88 and 563191.3.peg.89 | -
phosphotransacetylase | Acetyl-CoA + phosphate <-> Acetyl phosphate + CoA | cytosol | 2.3.1.8 | 563191.3.peg.107 | -
acetate kinase | Acetate + ATP <-> Acetyl phosphate + ADP | cytosol | 2.7.2.1 | 563191.3.peg.1372 | -
alcohol dehydrogenase (glycerol) | D-Glyceraldehyde + H+ + NADH <-> Glycerol + NAD+ | cytosol | 1.1.1.1 | 563191.3.peg.1737 or 563191.3.peg.675 | -
alcohol dehydrogenase (butanol) | butanol + NAD+ <-> Butanal + H+ + NADH | cytosol | 1.1.1.- | (563191.3.peg.1596 and 563191.3.peg.855) or 563191.3.peg.417 or 563191.3.peg.83 | -
Lactaldehyde Dehydrogenase | H2O + (S)-lactaldehyde + NAD+ -> 2 H+ + L-lactate + NADH | cytosol | 1.2.1.22 | 563191.3.peg.1756 | -
L-Lactate dehydrogenase, irreversible | 2 Ferricytochrome c + L-lactate -> 2 Ferrocytochrome C + 2 H+ + Pyruvate | cytosol | - | 563191.3.peg.340 or 563191.3.peg.398 or 563191.3.peg.563 | -
L-Lactate dehydrogenase (ubiquinone) | L-lactate + Ubiquinone-8 -> Pyruvate + Ubiquinol-8 | cytosol | 1.1.2.3 | 563191.3.peg.340 or 563191.3.peg.398 or 563191.3.peg.563 | -
L-Lactate dehydrogenase (menaquinone) | L-lactate + Menaquinone 8 -> Menaquinol 8 + Pyruvate | cytosol | 1.1.2.3 | 563191.3.peg.340 or 563191.3.peg.398 or 563191.3.peg.563 | -
Malic Enzyme (NADP) | L-malate + NADP+ -> CO2 + NADPH + Pyruvate | cytosol | 1.1.1.40 | 563191.3.peg.1808 | -
D-Lactate dehydrogenase irreversible | 2 Ferricytochrome c + D-lactate -> 2 Ferrocytochrome C + 2 H+ + Pyruvate | cytosol | 1.1.2.4, 1.1.2.5 | 563191.3.peg.191 | -
Hydroxyacylglutathione Hydrolase | H2O + (R)-S-lactoylglutathionate(1-) -> Reduced glutathione + H+ + D-lactate | cytosol | 3.1.2.6 | 563191.3.peg.1173 | -
Lactoylglutathione Lyase | Reduced glutathione + methylglyoxal -> (R)-S-lactoylglutathionate(1-) | cytosol | 4.4.1.5 | 563191.3.peg.1987 | -
D-lactate dehydrogenase | D-lactate + Ubiquinone-8 -> Pyruvate + Ubiquinol-8 | cytosol | 1.1.2.4 | 563191.3.peg.191 | -

Genes: 563191.3.peg.856, 563191.3.peg.1737, 563191.3.peg.675, 563191.3.peg.1695, 563191.3.peg.1760, 563191.3.peg.1372, 563191.3.peg.1596, 563191.3.peg.855, 563191.3.peg.417, 563191.3.peg.83, 563191.3.peg.191, 563191.3.peg.1173, 563191.3.peg.1756, 563191.3.peg.1987, 563191.3.peg.340, 563191.3.peg.398, 563191.3.peg.563, 563191.3.peg.1808, 563191.3.peg.88, 563191.3.peg.89, 563191.3.peg.664, 563191.3.peg.903, 563191.3.peg.841, 563191.3.peg.97, 563191.3.peg.107

Subsystem: Pyruvate metabolism